AGORA2 Bacillus cereus F: Galactose metabolism
Organism: Bacillus cereus F
8 reactions and 22 genes.

reaction | equation | compartment | EC | gene rule | PMID
2-dehydro-3-deoxy-6-phosphogalactonate aldolase | 2-Dehydro-3-deoxy-D-galactonate 6-phosphate <-> Glyceraldehyde 3-phosphate + Pyruvate | cytosol | 4.1.2.21 | WP_000358059.1 or MW1_RS00345 | -
Tagatose-bisphosphate aldolase | D-Tagatose 1,6-biphosphate <-> Dihydroxyacetone phosphate + Glyceraldehyde 3-phosphate | cytosol | 4.1.2.40 | MW1_RS10090 | -
Galactose-1-Phosphate Uridylyltransferase | D-galactopyranose 1-phosphate + H+ + UTP <-> Diphosphate + UDP-D-galactose(2-) | cytosol | 2.7.7.10, 2.7.7.64 | MW1_RS01100 or MW1_RS10100 | -
UDPglucose 4-Epimerase | UDPglucose <-> UDP-D-galactose(2-) | cytosol | 5.1.3.2 | WP_016718971.1 or WP_001230824.1 or MW1_RS16365 or WP_016716863.1 or MW1_RS01430 or MW1_RS27400 or MW1_RS26420 or MW1_RS06200 or MW1_RS27375 or WP_016716442.1 or WP_000996533.1 or MW1_RS26405 | -
UTP-Glucose-1-Phosphate Uridylyltransferase | D-Glucose 1-phosphate + H+ + UTP <-> Diphosphate + UDPglucose | cytosol | 2.7.7.9 | WP_029141219.1 or MW1_RS24645 | -
3-Ketolactose galactohydrolase | 3-Ketolactose + H2O <-> 3-Keto-beta-D-galactose + beta D-glucose | cytosol | - | MW1_RS01455 or MW1_RS01425 | -
b-galactosidase | H2O + Lactose -> D-Galactose + D-glucose | cytosol | 3.2.1.23 | (MW1_RS01455 or MW1_RS01425) or (MW1_RS01455 or MW1_RS01425) | -
1,4-Lactone hydroxyacylhydrolase | 1,4-Lactone + H2O <-> 4-Hydroxyacid + H+ | cytosol | - | WP_001254065.1 | -